One subsystem of AGORA2 Pseudomonas mendocina NBRC 14162, a genome-scale metabolic model of Pseudomonas mendocina NBRC 14162, version 2.01: 37 reactions and 46 genes.
Reactions are grouped by the subsystem they have in other AGORA2 strains.

reaction | equation | compartment | EC | gene rule | PMID
(R)-2,3-Dihydroxy-3-methylpentanoate:NADP+ oxidoreductase | (R)-2,3-Dihydroxy-3-methylpentanoate + NADP+ <-> (R)-3-Hydroxy-3-methyl-2-oxopentanoate + H+ + NADPH | cytoplasm | 1.1.1.86 | PME1_RS21445 | -
(S)-2-Aceto-2-hydroxybutanoate isomerase | (S)-2-Aceto-2-hydroxybutanoate <-> (R)-3-Hydroxy-3-methyl-2-oxopentanoate | cytoplasm | 1.1.1.86, 5.4.99.3 | PME1_RS21445 | -
3-hydroxyisobutyryl-CoA hydrolase | (S)-3-Hydroxyisobutyryl-CoA + H2O -> 3-hydroxy-2-methylpropanoate + CoA + H+ | cytoplasm | 3.1.2.4 | PME1_RS08040 | -
3 hydroxyisobutyrate dehydrogenase | 3-hydroxy-2-methylpropanoate + NAD+ -> 2-methyl-3-oxopropanoate + H+ + NADH | cytoplasm | 1.1.1.31 | PME1_RS08035 or PME1_RS03155 or PME1_RS09075 or PME1_RS11920 or PME1_RS11450 or PME1_RS03655 | -
methylmalonate-semialdehyde dehydrogenase | 2-methyl-3-oxopropanoate + CoA + NAD+ -> CO2 + NADH + Propanoyl-CoA | cytoplasm | 1.2.1.27 | PME1_RS20780 or PME1_RS08060 | -
acyl-CoA dehydrogenase (Isobutiryl-CoA) | 2 isobutyryl-CoA(4-) + O2 -> 2 2-Methylprop-2-enoyl-CoA + 2 H2O | cytoplasm | 1.3.8.1 | PME1_RS05885 or PME1_RS22765 or PME1_RS11930 | -
2-Methylpropanoyl-coa[c]:(acceptor) 2,3-oxidoreductase | FAD + isobutyryl-CoA(4-) <-> 2-Methylprop-2-enoyl-CoA + FADH2 | cytoplasm | 1.3.8.1, 1.3.8.7, 1.3.99.12 | PME1_RS08050 or PME1_RS04320 or PME1_RS16485 or PME1_RS04325 or PME1_RS21470 | -
dihydroxy-acid dehydratase (2,3-dihydroxy-3-methylbutanoate) | (R)-2,3-Dihydroxy-3-methylbutanoate -> 3-methyl-2-oxobutanoate + H2O | cytoplasm | 4.2.1.9 | PME1_RS18195 | -
3-methyl-2-oxobutanoate synthase | 3-Carboxy-3-hydroxy-4-methylpentanoate + CoA + H+ <-> 3-methyl-2-oxobutanoate + Acetyl-CoA + H2O | cytoplasm | 2.3.3.13, 4.1.3.12 | PME1_RS16235 or PME1_RS14725 | -
Valine dehydrogenase (NAD+) | H2O + NAD+ + L-valine <-> 3-methyl-2-oxobutanoate + H+ + NADH + Ammonium | cytoplasm | 1.4.1.23 | PME1_RS09830 or PME1_RS15800 | -
Valine Transaminase | 2-Oxoglutarate + L-valine <-> 3-methyl-2-oxobutanoate + L-glutamate | cytoplasm | 2.6.1.42, 2.6.1.6 | PME1_RS04220 | -
Valine-pyruvate aminotransferase, reversible | Pyruvate + L-valine <-> 3-methyl-2-oxobutanoate + L-alanine | cytoplasm | 2.6.1.66 | PME1_RS21340 | -
Isoleucine Transaminase | 2-Oxoglutarate + L-isoleucine <-> 3-methyl-2-oxopentanoate + L-glutamate | cytoplasm | 2.6.1.42 | PME1_RS04220 | -
2-oxoisovalerate dehydrogenase (acylating; 3-methyl-2-oxopentanoate) | 3-methyl-2-oxopentanoate + CoA + NAD+ -> 2-methylbutanoyl-CoA(4-) + CO2 + NADH | cytoplasm | 1.2.1.25 | - | -
(S)-2-methylbutanoyl-coa[c]:acceptor 2,3-oxidoreductase | 2-methylbutanoyl-CoA(4-) + FAD <-> 2-methylcrotonoyl-CoA(4-) + FADH2 | cytoplasm | 1.3.8.1, 1.3.8.7, 1.3.99.12 | PME1_RS08050 or PME1_RS04325 or PME1_RS16485 or PME1_RS04320 or PME1_RS21470 | -
(S)-2-methylbutanoyl-CoA:oxygen 2,3-oxidoreductase | 2 2-methylbutanoyl-CoA(4-) + O2 -> 2 2-methylcrotonoyl-CoA(4-) + 2 H2O | cytoplasm | 1.3.8.1 | PME1_RS11205 or PME1_RS05885 or PME1_RS22765 or PME1_RS11930 | -
Leucine Transaminase | 2-Oxoglutarate + L-leucine <-> 4-methyl-2-oxopentanoate + L-glutamate | cytoplasm | 2.6.1.42, 2.6.1.6, 2.6.1.67 | PME1_RS04220 | -
2-oxoisovalerate dehydrogenase (acylating; 4-methyl-2-oxopentaoate) | 4-methyl-2-oxopentanoate + CoA + NAD+ <-> CO2 + Isovaleryl-CoA + NADH | cytoplasm | 1.2.1.25 | - | -
3-Methylbutanoyl-CoA:(acceptor) 2,3-oxidoreductase | FAD + Isovaleryl-CoA <-> 3-methylbut-2-enoyl-CoA(4-) + FADH2 | cytoplasm | 1.3.8.4 | PME1_RS11900 | -
Methylcrotonyl-CoA carboxylase | 3-methylbut-2-enoyl-CoA(4-) + ATP + Bicarbonate <-> trans-3-methylglutaconyl-CoA(5-) + ADP + H+ + phosphate | cytoplasm | 6.4.1.4 | PME1_RS11885 or (unknown gene and PME1_RS11895) | -
(S)-3-Hydroxy-3-methylglutaryl-CoA hydro-lyase | Hydroxymethylglutaryl-CoA <-> trans-3-methylglutaconyl-CoA(5-) + H2O | cytoplasm | 4.2.1.18 | PME1_RS11890 | -
Dihydroxy-acid dehydratase (2,3-dihydroxy-3-methylpentanoate) | (R)-2,3-Dihydroxy-3-methylpentanoate -> 3-methyl-2-oxopentanoate + H2O | cytoplasm | 4.2.1.9 | PME1_RS18195 | -
3-isopropylmalate dehydrogenase (EC 1.1.1.85) | 3-Carboxy-2-hydroxy-4-methylpentanoate + NAD+ <-> 3-Carboxy-4-methyl-2-oxopentanoate + H+ + NADH | cytoplasm | 1.1.1.85 | PME1_RS10875 | -
3-isopropylmalate dehydratase | 3-Carboxy-2-hydroxy-4-methylpentanoate <-> 2-Isopropylmaleate + H2O | cytoplasm | 4.2.1.33 | PME1_RS10870 or PME1_RS10865 or (PME1_RS10870 and PME1_RS10865) | -
2-isopropylmalate hydratase | 2-Isopropylmaleate + H2O <-> 3-Carboxy-3-hydroxy-4-methylpentanoate | cytoplasm | 4.2.1.33 | PME1_RS10870 or PME1_RS10865 or (PME1_RS10865 and PME1_RS10870) | -
ketol-acid reductoisomerase (2,3-dihydroxy-3-methylbutanoate) | (R)-2,3-Dihydroxy-3-methylbutanoate + NADP+ <-> (S)-2-Acetolactate + H+ + NADPH | cytoplasm | 1.1.1.86 | PME1_RS21445 | -
2-Acetolactate pyruvate-lyase (carboxylating) | (S)-2-Acetolactate + Thiamine diphosphate <-> Hydroxy ethyl Thiamin diphosphate + Pyruvate | cytoplasm | 2.2.1.6 | PME1_RS21430 and PME1_RS21435 | -
(S)-2-Aceto-2-hydroxybutanoate pyruvate-lyase (carboxylating) | 2-Oxobutanoate + Hydroxy ethyl Thiamin diphosphate <-> (S)-2-Aceto-2-hydroxybutanoate + Thiamine diphosphate | cytoplasm | 2.2.1.6 | PME1_RS21435 and PME1_RS21430 | -
pyruvatethiamin diphosphate acetaldehydetransferase | H+ + Pyruvate + Thiamine diphosphate -> CO2 + Hydroxy ethyl Thiamin diphosphate | cytoplasm | 2.2.1.6 | (PME1_RS21430 and PME1_RS21435) or PME1_RS04210 | -
Lipoamide synthase | S-Acetyldihydrolipoamide + Thiamine diphosphate -> Hydroxy ethyl Thiamin diphosphate + lipoamide | cytoplasm | 1.2.4.1 | PME1_RS04210 | -
(S)-2-Acetolactate isomerase | (S)-2-Acetolactate <-> 2-Oxo-3-hydroxyisovalerate | cytoplasm | 5.4.99.3, 1.1.1.86 | PME1_RS21445 | -
ketol-acid reductoisomerase (2,3-dihydroxy-3-methylbutanoate) | (R)-2,3-Dihydroxy-3-methylbutanoate + NADP+ <-> 2-Oxo-3-hydroxyisovalerate + H+ + NADPH | cytoplasm | 1.1.1.86 | PME1_RS21445 | -
L-leucine:NAD+ oxidoreductase(deaminating) irreversible | H2O + L-leucine + NAD+ -> 4-methyl-2-oxopentanoate + H+ + NADH + Ammonium | cytoplasm | - | PME1_RS15800 or PME1_RS09830 | -
ile-L[c]:nad[c]+ oxidoreductase(deaminating) irreversible | H2O + L-isoleucine + NAD+ -> 3-methyl-2-oxopentanoate + H+ + NADH + Ammonium | cytoplasm | - | PME1_RS09830 or PME1_RS15800 | -
2-Methylacetyl-CoA thiolase | 2-methylacetoacetyl-CoA(4-) + CoA -> Acetyl-CoA + Propanoyl-CoA | cytoplasm | 2.3.1.16 | PME1_RS15895 or PME1_RS11925 or PME1_RS20160 or PME1_RS05205 or PME1_RS09080 or PME1_RS11445 or PME1_RS20955 or PME1_RS06910 | -
methylmalonate-semialdehyde dehydrogenase (malonic semialdehyde) | CoA + 3-oxopropanoate + NAD+ -> Acetyl-CoA + CO2 + NADH | cytoplasm | 1.2.1.27 | PME1_RS20780 or PME1_RS08060 | -
3-oxoacid CoA-transferase (Succinyl-CoA: acetoacetate) | Acetoacetate + Succinyl-CoA -> Acetoacetyl-CoA + Succinate | cytoplasm | 2.8.3.5 | PME1_RS06915 or PME1_RS06920 | -

Genes: PME1_RS21445, PME1_RS08050, PME1_RS04325, PME1_RS16485, PME1_RS04320, PME1_RS21470, PME1_RS08040, PME1_RS16235, PME1_RS14725, PME1_RS21435, PME1_RS21430, PME1_RS04210, PME1_RS11205, PME1_RS05885, PME1_RS22765, PME1_RS11930, PME1_RS11900, PME1_RS18195, PME1_RS08035, PME1_RS03155, PME1_RS09075, PME1_RS11920, PME1_RS11450, PME1_RS03655, PME1_RS04220, PME1_RS10875, PME1_RS10870, PME1_RS10865, PME1_RS15800, PME1_RS09830, PME1_RS15895, PME1_RS11925, PME1_RS20160, PME1_RS05205, PME1_RS09080, PME1_RS11445, PME1_RS20955, PME1_RS06910, PME1_RS11885, PME1_RS11895, PME1_RS11890, PME1_RS20780, PME1_RS08060, PME1_RS06915, PME1_RS06920, PME1_RS21340

Subsystem: Valine, leucine, and isoleucine metabolism